One subsystem of YK0001 (franciscozorrilla/melanie_screen_GEMs), a genome-scale metabolic model of an organism or community that the file does not name: 4 reactions and 5 genes.
The model file names no subsystems; reactions are grouped by the subsystem or pathway that their identifiers have in BiGG, VMH, KEGG or MetaCyc, so a group may be only a fragment of its pathway.

reaction | equation | compartment | EC | gene rule | PMID
Hydroxyacylglutathione hydrolase | H2O + (R)-S-Lactoylglutathione -> Reduced glutathione + H+ + D-Lactate | cytosol | 3.1.2.6 | NZ_CP059048_1_421 | -
Methylglyoxal synthase | Dihydroxyacetone phosphate -> Methylglyoxal + Phosphate | cytosol | 4.2.3.3 | NZ_CP059048_1_374 (can also be spontaneous) | -
Aldose reductase (methylglyoxal) | H+ + Methylglyoxal + NADPH -> Acetol + NADP+ | cytosol | 1.1.1.- | NZ_CP059048_1_1224 or NZ_CP059048_1_2001 | -
L-Lactaldehyde:NADP+ 1-oxidoreductase | H+ + Methylglyoxal + NADPH -> L-Lactaldehyde + NADP+ | cytosol | 1.2.1.49 | NZ_CP059048_1_1456 | -

Genes: NZ_CP059048_1_1224, NZ_CP059048_1_2001, NZ_CP059048_1_421, NZ_CP059048_1_1456, NZ_CP059048_1_374

Subsystem: Methylglyoxal Metabolism